De Novo Triacylglycerol Biosynthesis TG(8:0/i-21:0/i-22:0) (SMP0110362, PW111405)

Organism: Bos taurus
Category: Metabolic

Description
A triglyceride (TG, triacylglycerol, TAG, or triacylglyceride) is an ester derived from glycerol and three fatty acids. Triglycerides are the main constituents of body fat in humans and other animals, as well as vegetable fat. They are also present in the blood to enable the bidirectional transference of adipose fat and blood glucose from the liver, and are a major component of human skin oils (Wikipedia). De novo biosynthesis of triglycerides is also known as the phosphatidic acid pathway, and it is mainly associated with the liver and adipose tissue. All membrane-localized enzymes are coloured dark green in the image. First, dihydroxyacetone phosphate (or glycerone phosphate) from glycolysis is used by the cytosolic enzyme glycerol-3-phosphate dehydrogenase [NAD(+)] to synthesize sn-glycerol 3-phosphate. Second, the mitochondrial outer membrane enzyme glycerol-3-phosphate acyltransferase esterifies an acyl-group to the sn-1 position of sn-glycerol 3-phosphate to form 1-acyl-sn-glycerol 3-phosphate (lysophosphatidic acid or LPA). The next three steps are localized to the endoplasmic reticulum membrane. The enzyme 1-acyl-sn-glycerol-3-phosphate acyltransferase converts LPA into phosphatidic acid (1,2-diacyl-sn-glycerol 3-phosphate) by esterifying an acyl-group to the sn-2 position of the glycerol backbone. Next, magnesium-dependent phosphatidate phosphatase catalyzes the conversion of phosphatidic acid into diacylglycerol. Last, the enzyme diacylglycerol O-acyltransferase synthesizes triacylglycerol from diacylglycerol and a fatty acyl-CoA.

Proteins
Glycerol-3-phosphate dehydrogenase [NAD(+)], cytoplasmic (GPD1, Q5EA88); Dihydroxyacetone phosphate acyltransferase (GNPAT, A4IF87); Lipin 1 (LPIN1, E1BPE8); Diacylglycerol O-acyltransferase 1 (DGAT1, Q8MK44); 1-acyl-sn-glycerol-3-phosphate acyltransferase alpha (AGPAT1, Q95JH2)

Metabolites
Coenzyme A; DG(8:0/i-21:0/0:0); Dihydroxyacetone phosphate; Glycerol 3-phosphate; Hydrogen Ion; Isodocosanoyl-CoA; Isoheneicosanoyl-CoA; LPA(8:0/0:0); NAD; NADH; Octanoyl-CoA; PA(8:0/i-21:0); Phosphate; TG(8:0/i-21:0/i-22:0); Water

Reactions and transport
1. NADH + Dihydroxyacetone phosphate + Hydrogen Ion => NAD + Glycerol 3-phosphate; catalyst: Glycerol-3-phosphate dehydrogenase [NAD(+)], cytoplasmic (GPD1)
2. Octanoyl-CoA + Glycerol 3-phosphate => Coenzyme A + LPA(8:0/0:0); catalyst: Dihydroxyacetone phosphate acyltransferase (GNPAT)
3. Transport: LPA(8:0/0:0) [Mitochondrial Outer Membrane] => LPA(8:0/0:0) [Endoplasmic Reticulum Membrane]
4. LPA(8:0/0:0) + Isoheneicosanoyl-CoA => Coenzyme A + PA(8:0/i-21:0); catalyst: 1-acyl-sn-glycerol-3-phosphate acyltransferase alpha (AGPAT1)
5. Water + PA(8:0/i-21:0) => DG(8:0/i-21:0/0:0) + Phosphate; catalyst: Lipin 1 (LPIN1)
6. DG(8:0/i-21:0/0:0) + Isodocosanoyl-CoA => Coenzyme A + TG(8:0/i-21:0/i-22:0); catalyst: Diacylglycerol O-acyltransferase 1 (DGAT1)

Linked pathways
Glycolysis via Dihydroxyacetone phosphate